A KEGG organism pathway
Organism: Pseudoalteromonas sp. APM04 (Prokaryotes > Bacteria > other Gammaproteobacteria > Pseudoalteromonas)
Genes are placed on KEGG's reference pathway by orthology. The organism may not use every step.
Only part of this genome's gene assignments is listed here.

Genes
- ffs (MTP24_10760): signal recognition particle 4.5S RNA [K01983]
- secG (MTP24_11210): preprotein translocase subunit SecG [K03075]
- secY (MTP24_01265): preprotein translocase subunit SecY [K03076]

Name of this pathway: Protein export - Pseudoalteromonas sp. APM04
KEGG pathway psad03060
Class: Genetic Information Processing > Folding, sorting and degradation
